Nostoc-punctiforme (paromita98/RECONSTRUCTION-OF-GENOME-SCALE-METABOLIC-MODEL): heterolactic fermentation
Organism: Nostoc punctiforme
52 reactions and 16 genes.

- Phosphate + Acetyl-CoA <-> CoA + Acetylphosphate in the cytosol. acetyl-CoA:phosphate acetyltransferase (EC 2.3.1.8), no gene assigned. KEGG R00230; MetaNetX MNXR103319.
- D-Glucose + ATP -> H+ + ADP + D-glucose-6-phosphate in the cytosol. ATP:D-glucose 6-phosphotransferase (EC 2.7.1.1, 2.7.1.2), no gene assigned. KEGG R00299; MetaNetX MNXR100612.
- D-glucose-6-phosphate <-> D-fructose-6-phosphate in the cytosol. D-glucose-6-phosphate aldose-ketose-isomerase (EC 5.3.1.9), encoded by NC_010628_1_4940007_4941527. KEGG R00771; MetaNetX MNXR106678.
- beta-D-Glucose 6-phosphate <-> D-fructose-6-phosphate in the cytosol. beta-D-Glucose 6-phosphate ketol-isomerase (EC 5.3.1.9), encoded by NC_010628_1_4940007_4941527.
- NADP + D-glucose-6-phosphate <-> H+ + NADPH + 6-phospho-D-glucono-1-5-lactone in the cytosol. D-glucose-6-phosphate:NADP+ 1-oxidoreductase (EC 1.1.1.49), encoded by NC_010628_1_3679492_3680823 or NC_010628_1_4109505_4110836 or NC_010628_1_5058247_5059713. KEGG R00835; MetaNetX MNXR99907.
- H2O + 6-phospho-D-glucono-1-5-lactone -> H+ + 6-Phospho-D-gluconate in the cytosol. 6-Phospho-D-glucono-1,5-lactone lactonohydrolase (EC 3.1.1.31), no gene assigned. KEGG R02035; MetaNetX MNXR102539.
- NADP + beta-D-Glucose 6-phosphate <-> H+ + NADPH + 6-phospho-D-glucono-1-5-lactone in the cytosol. beta-D-Glucose-6-phosphate:NADP+ 1-oxoreductase (EC 1.1.1.49), encoded by NC_010628_1_3679492_3680823 or NC_010628_1_4109505_4110836 or NC_010628_1_5058247_5059713. KEGG R02736; MetaNetX MNXR99903.
- NADP + 6-O-phosphonato-alpha-D-glucopyranose <-> H+ + NADPH + 6-phospho-D-glucono-1-5-lactone in the cytosol. D-glucose-6-phosphate:NADP+ 1-oxidoreductase (EC 1.1.1.49), encoded by NC_010628_1_3679492_3680823 or NC_010628_1_4109505_4110836 or NC_010628_1_5058247_5059713.
- D-glucose-6-phosphate <-> beta-D-Glucose 6-phosphate in the cytosol. alpha-D-Glucose 6-phosphate ketol-isomerase (EC 5.3.1.9), encoded by NC_010628_1_4940007_4941527.
- 2-Phospho-D-glycerate <-> H2O + Phosphoenolpyruvate in the cytosol. 2-phospho-D-glycerate hydro-lyase (phosphoenolpyruvate-forming) (EC 4.2.1.11), encoded by NC_010628_1_4408911_4407643. KEGG R00658; MetaNetX MNXR97932.
- H+ + ADP + Phosphoenolpyruvate -> Pyruvate + ATP in the cytosol. ATP:pyruvate 2-O-phosphotransferase (EC 2.7.1.40), encoded by NC_010628_1_48087_46675 or NC_010628_1_5362188_5363921. KEGG R00200; MetaNetX MNXR103371.
- NAD + L-Lactate <-> H+ + Pyruvate + NADH in the cytosol. (S)-Lactate:NAD+ oxidoreductase (EC 1.1.1.27), no gene assigned. KEGG R00703; MetaNetX MNXR101040.
- NAD + D-Lactate <-> H+ + Pyruvate + NADH in the cytosol. (R)-Lactate:NAD+ oxidoreductase (EC 1.1.1.28), encoded by NC_010628_1_3142341_3143324. KEGG R00704; MetaNetX MNXR101037.
- H+ + Phosphoenolpyruvate + GDP -> Pyruvate + GTP in the cytosol. GTP:pyruvate 2-O-phosphotransferase (EC 2.7.1.40), encoded by NC_010628_1_48087_46675 or NC_010628_1_5362188_5363921. KEGG R00430; MetaNetX MNXR100460.
- H+ + Phosphoenolpyruvate + CDP -> Pyruvate + CTP in the cytosol. CTP:pyruvate 2-O-phosphotransferase (EC 2.7.1.40), encoded by NC_010628_1_48087_46675 or NC_010628_1_5362188_5363921. KEGG R00572; MetaNetX MNXR103373.
- H+ + UDP + Phosphoenolpyruvate -> Pyruvate + UTP in the cytosol. UTP:pyruvate 2-O-phosphotransferase (EC 2.7.1.40), encoded by NC_010628_1_48087_46675 or NC_010628_1_5362188_5363921. KEGG R00659; MetaNetX MNXR103372.
- H+ + Phosphoenolpyruvate + IDP -> Pyruvate + ITP in the cytosol. ITP:pyruvate 2-O-phosphotransferase (EC 2.7.1.40), encoded by NC_010628_1_48087_46675 or NC_010628_1_5362188_5363921. KEGG R00724; MetaNetX MNXR103374.
- H+ + Phosphoenolpyruvate + dADP -> Pyruvate + dATP in the cytosol. dATP:pyruvate 2-O-phosphotransferase (EC 2.7.1.40), encoded by NC_010628_1_48087_46675 or NC_010628_1_5362188_5363921. KEGG R01138; MetaNetX MNXR97145.
- H+ + Phosphoenolpyruvate + dGDP -> Pyruvate + dGTP in the cytosol. dGTP:pyruvate 2-O-phosphotransferase (EC 2.7.1.40), encoded by NC_010628_1_48087_46675 or NC_010628_1_5362188_5363921. KEGG R01858; MetaNetX MNXR95613.
- H+ + Phosphoenolpyruvate + NDP -> Pyruvate + NTP in the cytosol. NTP:pyruvate O2-phosphotransferase (EC 2.7.1.40), encoded by NC_010628_1_48087_46675 or NC_010628_1_5362188_5363921. KEGG R02320; MetaNetX MNXR107441.
- NAD + Ethanol <-> H+ + NADH + Acetaldehyde in the cytosol. Ethanol:NAD+ oxidoreductase (EC 1.1.1.1), encoded by NC_010628_1_7714506_7713340. KEGG R00754; MetaNetX MNXR95725.
- ATP + D-Fructose -> H+ + ADP + D-fructose-6-phosphate in the cytosol. ATP:D-fructose 6-phosphotransferase (EC 2.7.1.4), no gene assigned. KEGG R00760; MetaNetX MNXR106668.
- NAD + Glycerol <-> H+ + NADH + D-Glyceraldehyde in the cytosol. Glycerol:NAD+ oxidoreductase (EC 1.1.1.1), encoded by NC_010628_1_2990710_2989949 or NC_010628_1_7714506_7713340. KEGG R01036; MetaNetX MNXR95709.
- H2O + DPG -> Phosphate + 2 H+ + 3-Phosphoglycerate in the cytosol. 2,3-bisphospho-D-glycerate 2-phosphohydrolase (EC 5.4.2.11, 3.1.3.13), no gene assigned.
- 3-Phosphoglycerate + ATP <-> ADP + 1,3-Bisphospho-D-glycerate in the cytosol. ATP:3-phospho-D-glycerate 1-phosphotransferase (EC 2.7.2.3), encoded by NC_010628_1_7333375_7334535. KEGG R01512; MetaNetX MNXR102538.
- Phosphate + NAD + Glyceraldehyde3-phosphate <-> H+ + NADH + 1,3-Bisphospho-D-glycerate in the cytosol. D-Glyceraldehyde-3-phosphate:NAD+ oxidoreductase(phosphorylating) (EC 1.2.1.12), encoded by NC_010628_1_49424_48399 or NC_010628_1_544613_543624. KEGG R01061; MetaNetX MNXR100040.
- 2-Phospho-D-glycerate <-> 3-Phosphoglycerate in the cytosol. 2-Phospho-D-glycerate 2,3-phosphomutase (EC 5.4.2.12), encoded by NC_010628_1_5442279_5440747. KEGG R01518; MetaNetX MNXR102547.
- D-Ribulose5-phosphate <-> D-Xylulose5-phosphate in the cytosol. D-Ribulose-5-phosphate 3-epimerase (EC 5.1.3.1), encoded by NC_010628_1_1895564_1896250. KEGG R01529; MetaNetX MNXR104083.
- Phosphate + D-Xylulose5-phosphate -> H2O + Acetylphosphate + Glyceraldehyde3-phosphate in the cytosol. D-Xylulose 5-phosphate D-glyceraldehyde-3-phosphate-lyase (adding phosphate; acetyl-phosphate-forming) (EC 4.1.2.9), encoded by NC_010628_1_2389885_2392209. KEGG R01621; MetaNetX MNXR107093.
- ATP + beta-D-Glucose -> H+ + ADP + beta-D-Glucose 6-phosphate in the cytosol. ATP:beta-D-glucose 6-phosphotransferase (EC 2.7.1.1, 2.7.1.2), no gene assigned. KEGG R01600; MetaNetX MNXR107081.
- NAD + Retinol <-> H+ + NADH + Retinal in the cytosol. Retinol:NAD+ oxidoreductase (EC 1.1.1.1), encoded by NC_010628_1_7714506_7713340. KEGG R02124; MetaNetX MNXR103439.
- H+ + NADH + Propanal <-> NAD + Optal in the cytosol. Propane-1,3-diol:NAD+ 1-oxidoreductase (EC 1.1.1.1), encoded by NC_010628_1_7714506_7713340. KEGG R02377; MetaNetX MNXR95727.
- NAD + 2-phenylethanol <-> H+ + NADH + alpha-Tolualdehyde in the cytosol. Phenylethylalcohol:NAD+ oxidoreductase (EC 1.1.1.1), encoded by NC_010628_1_7714506_7713340. KEGG R02611; MetaNetX MNXR95722.
- NAD + 3-Mercaptolactate <-> H+ + NADH + Mercaptopyruvate in the cytosol. 3-Mercaptolactate:NAD+ oxidoreductase (EC 1.1.1.27), no gene assigned. KEGG R03104; MetaNetX MNXR107949.
- 3-Phospho-D-erythronate <-> H2O + Phosphoenol-4-deoxy-3-tetrulosonate in the cytosol. 3-Phospho-D-erythronate hydro-lyase (EC 4.2.1.11), encoded by NC_010628_1_4408911_4407643. KEGG R04206; MetaNetX MNXR108733.
- NAD + Tyrosol <-> H+ + NADH + 4-Hydroxyphenylacetaldehyde in the cytosol. 4-Hydroxyphenylethanol:NAD+ oxidoreductase (EC 1.1.1.1), encoded by NC_010628_1_7714506_7713340. KEGG R04304; MetaNetX MNXR108795.
- NAD + 5beta-Cholestane-3alpha,7alpha,26-triol <-> H+ + NADH + 3alpha,7alpha-Dihydroxy-5beta-cholestan-26-al in the cytosol. rxn03282 (EC 1.1.1.1), encoded by NC_010628_1_7714506_7713340. KEGG R04805; MetaNetX MNXR109129.
- NAD + 3,4-Dihydroxyphenylethyleneglycol <-> H+ + NADH + 3,4-Dihydroxymandelaldehyde in the cytosol. 3,4-Dihydroxyphenylethyleneglycol:NAD+ oxidoreductase (EC 1.1.1.1), encoded by NC_010628_1_7714506_7713340. KEGG R04880; MetaNetX MNXR94833.
- NAD + Isoamyl alcohol <-> H+ + NADH + 3-Methylbutanal in the cytosol. 3-Methylbutanol:NAD(P) oxidoreductase (EC 1.1.1.1), encoded by NC_010628_1_7714506_7713340. MetaNetX MNXR95720.
- NAD + 1-Naphthalenemethanol <-> H+ + NADH + 1-Naphthaldehyde in the cytosol. 1-hydroxymethylnaphthalene:NAD+ oxidoreductase (EC 1.1.1.1), encoded by NC_010628_1_7714506_7713340. KEGG R06917; MetaNetX MNXR110642.
- NAD + (2-Naphthyl)methanol <-> H+ + NADH + 2-Naphthaldehyde in the cytosol. (2-naphthyl)methanol:NAD+ oxidoreductase (EC 1.1.1.1), encoded by NC_010628_1_7714506_7713340. KEGG R06927; MetaNetX MNXR110652.
- H+ + NADH + Chloral hydrate -> H2O + NAD + Trichloroethanol in the cytosol. Trichloroethanol:NAD+ oxidoreductase (EC 1.1.1.1), encoded by NC_010628_1_7714506_7713340. KEGG R07105; MetaNetX MNXR110813.
- H+ + NADH + Aldophosphamide <-> NAD + Alcophosphamide in the cytosol. alcophosphamide:NAD+ oxidoreductase (EC 1.1.1.1), encoded by NC_010628_1_7714506_7713340. KEGG R08281; MetaNetX MNXR111836.
- NAD + 2-Phenyl-1,3-propanediol monocarbamate <-> H+ + NADH + 3-Carbamoyl-2-phenylpropionaldehyde in the cytosol. 2-phenyl-1,3-propanediol monocarbamate:NAD+ oxidoreductase (EC 1.1.1.1), encoded by NC_010628_1_7714506_7713340. KEGG R08306; MetaNetX MNXR111858.
- NAD + 4-Hydroxy-5-phenyltetrahydro-1,3-oxazin-2-one <-> H+ + NADH + 5-Phenyl-1,3-oxazinane-2,4-dione in the cytosol. 4-hydroxy-5-phenyltetrahydro-1,3-oxazin-2-one:NAD+ oxidoreductase (EC 1.1.1.1), encoded by NC_010628_1_7714506_7713340. KEGG R08310; MetaNetX MNXR111862.
- NAD + trans-3-Chloro-2-propene-1-ol <-> H+ + NADH + 3-Chloroallyl aldehyde in the cytosol. trans-3-Chloro-2-propene-1-ol:NAD+ oxidoreductase (EC 1.1.1.1), encoded by NC_010628_1_7714506_7713340. KEGG R05233; MetaNetX MNXR109409.
- NAD + cis-3-Chloro-2-propene-1-ol <-> H+ + NADH + cis-3-Chloroallyl aldehyde in the cytosol. cis-3-Chloro-2-propene-1-ol:NAD+ oxidoreductase (EC 1.1.1.1), encoded by NC_010628_1_7714506_7713340. KEGG R05234; MetaNetX MNXR109410.
- ATP + D-Fructose -> H+ + ADP + 6-O-phosphonato-beta-D-fructofuranose in the cytosol. ATP:D-fructose 6-phosphotransferase (EC 2.7.1.4), no gene assigned.
- 6-O-phosphonato-alpha-D-glucopyranose <-> 6-O-phosphonato-beta-D-fructofuranose in the cytosol. alpha-D-Glucose 6-phosphate ketol-isomerase (EC 5.3.1.9), encoded by NC_010628_1_4940007_4941527.
- ATP + ALPHA-D-GLUCOSE -> H+ + ADP + 6-O-phosphonato-alpha-D-glucopyranose in the cytosol. ATP:alpha-D-glucose 6-phosphotransferase (EC 2.7.1.1, 2.7.1.2), no gene assigned.
- ATP + FRUCTOSE -> H+ + ADP + 6-O-phosphonato-beta-D-fructofuranose in the cytosol. ATP:D-fructose 6-phosphotransferase (EC 2.7.1.4), no gene assigned.
- L-ribulose-5-phosphate <-> L-Xylulose 5-phosphate in the cytosol. Ribulose Phosphate 3 Epimerase (EC 5.1.3.1), encoded by NC_010628_1_1895564_1896250.

Genes: NC_010628_1_48087_46675, NC_010628_1_5362188_5363921, NC_010628_1_4408911_4407643, NC_010628_1_3142341_3143324, NC_010628_1_7714506_7713340, NC_010628_1_4940007_4941527, NC_010628_1_3679492_3680823, NC_010628_1_4109505_4110836, NC_010628_1_5058247_5059713, NC_010628_1_2990710_2989949, NC_010628_1_49424_48399, NC_010628_1_544613_543624, NC_010628_1_7333375_7334535, NC_010628_1_5442279_5440747, NC_010628_1_1895564_1896250, NC_010628_1_2389885_2392209